Pathway: Aminobenzoate degradation - Amycolatopsis sp. TNS106
KEGG pathway amys00627
Organism: Amycolatopsis sp. TNS106 (Prokaryotes > Bacteria > Actinomycetota > Amycolatopsis)
The steps and any description are KEGG's general ones. This genome's genes are matched to them by orthology.
Only part of this genome's gene assignments is listed here.
Class: Metabolism > Xenobiotics biodegradation and metabolism

Reactions:
* Benzoyl phosphate => Benzoate. Benzoyl phosphate + H2O <=> Benzoate + Orthophosphate (R01421, EC 3.6.1.7). Catalysed by acylphosphatase: CVV72_39435.
* 4-Hydroxybenzaldehyde => 4-Hydroxybenzoate. 4-Hydroxybenzaldehyde + NAD+ + H2O <=> 4-Hydroxybenzoate + NADH + H+ (R01293, EC 1.2.1.28). Catalysed by benzaldehyde dehydrogenase (NAD): CVV72_24290.
* Benzaldehyde => Benzoate. Benzaldehyde + NAD+ + H2O <=> Benzoate + NADH + H+ (R01419, EC 1.2.1.28). Catalysed by benzaldehyde dehydrogenase (NAD): CVV72_24290.
* Crotonoyl-CoA => (S)-3-Hydroxybutanoyl-CoA. (S)-3-Hydroxybutanoyl-CoA <=> Crotonoyl-CoA + H2O (R03026, EC 4.2.1.17). Catalysed by enoyl-CoA hydratase: CVV72_37690.
* Benzamide => Benzoate. Benzamide + H2O <=> Benzoate + Ammonia (R05590, EC 3.5.1.4). Catalysed by amidase: CVV72_03405, CVV72_07165.
